AGORA2 Escherichia coli O157 H7 str EC536: Transport, periplasmatic (part 4 of 6)
Organism: Escherichia coli O157 H7 str EC536
1130 reactions.

- Glycyl-L-aspartate [extracellular space] ⇌ Glycyl-L-aspartate [periplasm]. Glycyl-L-aspartate diffusion extracellular to periplasm, no gene assigned.
- ATP [cytosol] + Glycyl-L-aspartate [periplasm] + H2O [cytosol] → ADP [cytosol] + Glycyl-L-aspartate [cytosol] + H+ [cytosol] + phosphate [cytosol]. Glycyl-L-aspartate transport via ABC system, periplasmatic, no gene assigned.
- glycine betaine [extracellular space] ⇌ glycine betaine [periplasm]. glycine betaine diffusion extracellular to periplasm, no gene assigned.
- ATP [cytosol] + glycine betaine [periplasm] + H2O [cytosol] → ADP [cytosol] + glycine betaine [cytosol] + H+ [cytosol] + phosphate [cytosol]. Glycine betaine transport via ABC system, periplasmatic, no gene assigned.
- glycine betaine [periplasm] + H+ [periplasm] ⇌ glycine betaine [cytosol] + H+ [cytosol]. Glycine betaine transport via proton symport, reversible, periplasmatic, no gene assigned.
- Glycerol 3-phosphate [extracellular space] ⇌ Glycerol 3-phosphate [periplasm]. Glycerol 3-phosphate diffusion extracellular to periplasm, no gene assigned.
- ATP [cytosol] + Glycerol 3-phosphate [periplasm] + H2O [cytosol] → ADP [cytosol] + Glycerol 3-phosphate [cytosol] + H+ [cytosol] + phosphate [cytosol]. sn-Glycerol 3-phosphate transport via ABC system, periplasmatic (EC 3.6.3.20), no gene assigned.
- Glycerol 3-phosphate [periplasm] + H+ [periplasm] → Glycerol 3-phosphate [cytosol] + H+ [cytosol]. glycerol-3-phosphate transport in via proton symport irreversible, periplasmatic, no gene assigned.
- Gly-Cys [extracellular space] ⇌ Gly-Cys [periplasm]. Gly-Cys diffusion extracellular to periplasm, no gene assigned.
- ATP [cytosol] + Gly-Cys [periplasm] + H2O [cytosol] → ADP [cytosol] + Gly-Cys [cytosol] + H+ [cytosol] + phosphate [cytosol]. Gly-Cys ABC transporter, periplasmatic, no gene assigned.
- Glycerol [extracellular space] ⇌ Glycerol [periplasm]. Glycerol diffusion extracellular to periplasm, no gene assigned.
- Glycerol [cytosol] ⇌ Glycerol [periplasm]. Glycerol Transport via Channel, periplasmatic, no gene assigned.
- Glycyl-L-glutamine [extracellular space] ⇌ Glycyl-L-glutamine [periplasm]. Glycyl-L-glutamine diffusion extracellular to periplasm, no gene assigned.
- ATP [cytosol] + Glycyl-L-glutamine [periplasm] + H2O [cytosol] → ADP [cytosol] + Glycyl-L-glutamine [cytosol] + H+ [cytosol] + phosphate [cytosol]. Glycyl-L-glutamine transport via ABC system, periplasmatic, no gene assigned.
- Glycyl-L-glutamate [extracellular space] ⇌ Glycyl-L-glutamate [periplasm]. Glycyl-L-glutamate diffusion extracellular to periplasm, no gene assigned.
- ATP [cytosol] + Glycyl-L-glutamate [periplasm] + H2O [cytosol] → ADP [cytosol] + Glycyl-L-glutamate [cytosol] + H+ [cytosol] + phosphate [cytosol]. Glycyl-L-glutamate transport via ABC system, periplasmatic, no gene assigned.
- Glycylleucine [extracellular space] ⇌ Glycylleucine [periplasm]. Glycylleucine diffusion extracellular to periplasm, no gene assigned.
- Glycylleucine [periplasm] + H+ [periplasm] → Glycylleucine [cytosol] + H+ [cytosol]. Transport of Glycylleucine by the Apical Pept1 Amino Acid Transporters, periplasmatic, no gene assigned.
- Glycyl-L-methionine [extracellular space] ⇌ Glycyl-L-methionine [periplasm]. Glycyl-L-methionine diffusion extracellular to periplasm, no gene assigned.
- ATP [cytosol] + Glycyl-L-methionine [periplasm] + H2O [cytosol] → ADP [cytosol] + Glycyl-L-methionine [cytosol] + H+ [cytosol] + phosphate [cytosol]. Glycyl-L-methionine transport via ABC system, periplasmatic, no gene assigned.
- Glycylphenylalanine [extracellular space] ⇌ Glycylphenylalanine [periplasm]. Glycylphenylalanine diffusion extracellular to periplasm, no gene assigned.
- ATP [cytosol] + Glycylphenylalanine [periplasm] + H2O [cytosol] → ADP [cytosol] + Glycylphenylalanine [cytosol] + H+ [cytosol] + phosphate [cytosol]. Glycyl-L-phenylalanine transport via ABC system, periplasmatic, no gene assigned.
- Glycylproline [extracellular space] ⇌ Glycylproline [periplasm]. Glycylproline diffusion extracellular to periplasm, no gene assigned.
- ATP [cytosol] + Glycylproline [periplasm] + H2O [cytosol] → ADP [cytosol] + Glycylproline [cytosol] + H+ [cytosol] + phosphate [cytosol]. Glycyl-L-proline transport via ABC system, periplasmatic, no gene assigned.
- Glycyl-L-tyrosine [extracellular space] ⇌ Glycyl-L-tyrosine [periplasm]. Glycyl-L-tyrosine diffusion extracellular to periplasm, no gene assigned.
- ATP [cytosol] + Glycyl-L-tyrosine [periplasm] + H2O [cytosol] → ADP [cytosol] + Glycyl-L-tyrosine [cytosol] + H+ [cytosol] + phosphate [cytosol]. Glycyl-L-tyrosine transport via ABC system, periplasmatic, no gene assigned.
- Glycine [extracellular space] ⇌ Glycine [periplasm]. Glycine diffusion extracellular to periplasm, no gene assigned.
- Glycine [periplasm] + H+ [periplasm] ⇌ Glycine [cytosol] + H+ [cytosol]. Glycine Reversible Transport via Proton Symport, periplasmatic, no gene assigned.
- Gemfibrozil 1-O-Beta-Glucuronide [extracellular space] ⇌ Gemfibrozil 1-O-Beta-Glucuronide [periplasm]. Gemfibrozil 1-O-Beta-Glucuronide diffusion extracellular to periplasm, no gene assigned.
- Gemfibrozil 1-O-Beta-Glucuronide [periplasm] + H+ [periplasm] → Gemfibrozil 1-O-Beta-Glucuronide [cytosol] + H+ [cytosol]. Glucuronate transport in via proton symport Gemfibrozil 1-O-Beta-Glucuronide, periplasmatic, no gene assigned.
- M3 Glucuronide [extracellular space] ⇌ M3 Glucuronide [periplasm]. M3 Glucuronide diffusion extracellular to periplasm, no gene assigned.
- M3 Glucuronide [periplasm] + H+ [periplasm] → M3 Glucuronide [cytosol] + H+ [cytosol]. Glucuronate transport in via proton symport M3 Glucuronide, periplasmatic, no gene assigned.
- Gemfibrozil M3 (Benzoic Acid Metabolite) [cytosol] → Gemfibrozil M3 (Benzoic Acid Metabolite) [periplasm]. beta-glucuronidase reaction product export Gemfibrozil M3 (Benzoic Acid Metabolite), periplasmatic, no gene assigned.
- Gemfibrozil M3 (Benzoic Acid Metabolite) [extracellular space] ⇌ Gemfibrozil M3 (Benzoic Acid Metabolite) [periplasm]. Gemfibrozil M3 (Benzoic Acid Metabolite) diffusion extracellular to periplasm, no gene assigned.
- M2 Glucuronide [extracellular space] ⇌ M2 Glucuronide [periplasm]. M2 Glucuronide diffusion extracellular to periplasm, no gene assigned.
- M2 Glucuronide [periplasm] + H+ [periplasm] → M2 Glucuronide [cytosol] + H+ [cytosol]. Glucuronate transport in via proton symport M2 Glucuronide, periplasmatic, no gene assigned.
- Gemfibrozil M2 (Benzyl Alcohol Metabolite) [cytosol] → Gemfibrozil M2 (Benzyl Alcohol Metabolite) [periplasm]. beta-glucuronidase reaction product export Gemfibrozil M2 (Benzyl Alcohol Metabolite), periplasmatic, no gene assigned.
- Gemfibrozil M2 (Benzyl Alcohol Metabolite) [extracellular space] ⇌ Gemfibrozil M2 (Benzyl Alcohol Metabolite) [periplasm]. Gemfibrozil M2 (Benzyl Alcohol Metabolite) diffusion extracellular to periplasm, no gene assigned.
- M1 Glucuronide [extracellular space] ⇌ M1 Glucuronide [periplasm]. M1 Glucuronide diffusion extracellular to periplasm, no gene assigned.
- M1 Glucuronide [periplasm] + H+ [periplasm] → M1 Glucuronide [cytosol] + H+ [cytosol]. Glucuronate transport in via proton symport M1 Glucuronide, periplasmatic, no gene assigned.
- Gemfibrozil M1 (4-Ring Hydroxylated Metabolite) [cytosol] → Gemfibrozil M1 (4-Ring Hydroxylated Metabolite) [periplasm]. beta-glucuronidase reaction product export Gemfibrozil M1 (4-Ring Hydroxylated Metabolite), periplasmatic, no gene assigned.
- Gemfibrozil M1 (4-Ring Hydroxylated Metabolite) [extracellular space] ⇌ Gemfibrozil M1 (4-Ring Hydroxylated Metabolite) [periplasm]. Gemfibrozil M1 (4-Ring Hydroxylated Metabolite) diffusion extracellular to periplasm, no gene assigned.
- Gemfibrozil [cytosol] → Gemfibrozil [periplasm]. beta-glucuronidase reaction product export Gemfibrozil, periplasmatic, no gene assigned.
- Gemfibrozil [extracellular space] ⇌ Gemfibrozil [periplasm]. Gemfibrozil diffusion extracellular to periplasm, no gene assigned.
- Guanosine [extracellular space] ⇌ Guanosine [periplasm]. Guanosine diffusion extracellular to periplasm, no gene assigned.
- Guanosine [periplasm] + H+ [periplasm] ⇌ Guanosine [cytosol] + H+ [cytosol]. Guanosine Transport in via Proton Symport Reversible, periplasmatic, no gene assigned.
- glucuronide-thiomethyl-acetaminophen conjugate [extracellular space] ⇌ glucuronide-thiomethyl-acetaminophen conjugate [periplasm]. glucuronide-thiomethyl-acetaminophen conjugate diffusion extracellular to periplasm, no gene assigned.
- glucuronide-thiomethyl-acetaminophen conjugate [periplasm] + H+ [periplasm] → glucuronide-thiomethyl-acetaminophen conjugate [cytosol] + H+ [cytosol]. Glucuronate transport in via proton symport glucuronide-thiomethyl-acetaminophen conjugate, periplasmatic, no gene assigned.
- H2O [extracellular space] ⇌ H2O [periplasm]. Water diffusion extracellular to periplasm, no gene assigned.
- H2O [periplasm] ⇌ H2O [cytosol]. H2O Transport via Diffusion, periplasmatic, no gene assigned.
- Hydrogen [cytosol] ⇌ Hydrogen [periplasm]. hydrogen transport, periplasmatic, no gene assigned.
- Hydrogen [extracellular space] ⇌ Hydrogen [periplasm]. Hydrogen diffusion extracellular to periplasm, no gene assigned.
- Hexadecanoate (n-C16:0) [extracellular space] ⇌ Hexadecanoate (n-C16:0) [periplasm]. Hexadecanoate (n-C16:0) diffusion extracellular to periplasm, no gene assigned.
- H+ [periplasm] + Hexadecanoate (n-C16:0) [periplasm] → H+ [cytosol] + Hexadecanoate (n-C16:0) [cytosol]. Hexadecanoate transport via proton symport, periplasmatic, no gene assigned.
- hexanesulfonate [extracellular space] ⇌ hexanesulfonate [periplasm]. hexanesulfonate diffusion extracellular to periplasm, no gene assigned.
- ATP [cytosol] + H2O [cytosol] + hexanesulfonate [periplasm] → ADP [cytosol] + H+ [cytosol] + hexanesulfonate [cytosol] + phosphate [cytosol]. hexanesulfonate transport via ABC system, periplasmatic, no gene assigned.
- ATP [cytosol] + H2O [cytosol] + Hg2+ [cytosol] → ADP [cytosol] + H+ [cytosol] + Hg2+ [periplasm] + phosphate [cytosol]. Mercury (Hg+2) ABC transporter, periplasmatic, no gene assigned.
- Hg2+ [extracellular space] ⇌ Hg2+ [periplasm]. Hg2+ diffusion extracellular to periplasm, no gene assigned.
- L-histidine [extracellular space] ⇌ L-histidine [periplasm]. L-histidine diffusion extracellular to periplasm, no gene assigned.
- L-histidine [cytosol] ⇌ L-histidine [periplasm]. Transport of L-Histidine by Y+ Transporter, periplasmatic, no gene assigned.
- ATP [cytosol] + H2O [cytosol] + L-histidine [periplasm] → ADP [cytosol] + H+ [cytosol] + L-histidine [cytosol] + phosphate [cytosol]. L-histidine transport via ABC system, periplasmatic (EC 3.6.3.21), no gene assigned.
- H+ [periplasm] + L-histidine [periplasm] → H+ [cytosol] + L-histidine [cytosol]. L histidine transport in via proton symport, periplasmatic, no gene assigned.
- Hesperetin 3,7-Diglucuronide [extracellular space] ⇌ Hesperetin 3,7-Diglucuronide [periplasm]. Hesperetin 3,7-Diglucuronide diffusion extracellular to periplasm, no gene assigned.
- H+ [periplasm] + Hesperetin 3,7-Diglucuronide [periplasm] → H+ [cytosol] + Hesperetin 3,7-Diglucuronide [cytosol]. Glucuronate transport in via proton symport Hesperetin 3 7-Diglucuronide, periplasmatic, no gene assigned.
- Hesperetin 3-O-Glucuronide 7-Sulfate [extracellular space] ⇌ Hesperetin 3-O-Glucuronide 7-Sulfate [periplasm]. Hesperetin 3-O-Glucuronide 7-Sulfate diffusion extracellular to periplasm, no gene assigned.
- H+ [periplasm] + Hesperetin 3-O-Glucuronide 7-Sulfate [periplasm] → H+ [cytosol] + Hesperetin 3-O-Glucuronide 7-Sulfate [cytosol]. Glucuronate transport in via proton symport Hesperetin 3-O-Glucuronide 7-Sulfate, periplasmatic, no gene assigned.
- Hesperetin 3-O-Glucuronide (Aglycone Of Hesperidin) [extracellular space] ⇌ Hesperetin 3-O-Glucuronide (Aglycone Of Hesperidin) [periplasm]. Hesperetin 3-O-Glucuronide (Aglycone Of Hesperidin) diffusion extracellular to periplasm, no gene assigned.
- H+ [periplasm] + Hesperetin 3-O-Glucuronide (Aglycone Of Hesperidin) [periplasm] → H+ [cytosol] + Hesperetin 3-O-Glucuronide (Aglycone Of Hesperidin) [cytosol]. Glucuronate transport in via proton symport Hesperetin 3-O-Glucuronide (Aglycone Of Hesperidin), periplasmatic, no gene assigned.
- Hesperetin 3-O-Glucuronide (Aglycone Of Hesperidin) [cytosol] → Hesperetin 3-O-Glucuronide (Aglycone Of Hesperidin) [periplasm]. beta-glucuronidase reaction product export Hesperetin 3-O-Glucuronide (Aglycone Of Hesperidin), periplasmatic, no gene assigned.
- Hesperetin 3-O-Sulfate [cytosol] → Hesperetin 3-O-Sulfate [periplasm]. beta-glucuronidase reaction product export Hesperetin 3-O-Sulfate, periplasmatic, no gene assigned.
- Hesperetin 3-O-Sulfate [extracellular space] ⇌ Hesperetin 3-O-Sulfate [periplasm]. Hesperetin 3-O-Sulfate diffusion extracellular to periplasm, no gene assigned.
- Hesperetin 7-O-Glucuronide 3-Sulfate [extracellular space] ⇌ Hesperetin 7-O-Glucuronide 3-Sulfate [periplasm]. Hesperetin 7-O-Glucuronide 3-Sulfate diffusion extracellular to periplasm, no gene assigned.
- H+ [periplasm] + Hesperetin 7-O-Glucuronide 3-Sulfate [periplasm] → H+ [cytosol] + Hesperetin 7-O-Glucuronide 3-Sulfate [cytosol]. Glucuronate transport in via proton symport Hesperetin 7-O-Glucuronide 3-Sulfate, periplasmatic, no gene assigned.
- Hesperetin 7-O-Glucuronide (Aglycone Of Hesperidin) [extracellular space] ⇌ Hesperetin 7-O-Glucuronide (Aglycone Of Hesperidin) [periplasm]. Hesperetin 7-O-Glucuronide (Aglycone Of Hesperidin) diffusion extracellular to periplasm, no gene assigned.
- H+ [periplasm] + Hesperetin 7-O-Glucuronide (Aglycone Of Hesperidin) [periplasm] → H+ [cytosol] + Hesperetin 7-O-Glucuronide (Aglycone Of Hesperidin) [cytosol]. Glucuronate transport in via proton symport Hesperetin 7-O-Glucuronide (Aglycone Of Hesperidin), periplasmatic, no gene assigned.
- Hesperetin 7-O-Glucuronide (Aglycone Of Hesperidin) [cytosol] → Hesperetin 7-O-Glucuronide (Aglycone Of Hesperidin) [periplasm]. beta-glucuronidase reaction product export Hesperetin 7-O-Glucuronide (Aglycone Of Hesperidin), periplasmatic, no gene assigned.
- Hesperetin 7-O-Sulfate [cytosol] → Hesperetin 7-O-Sulfate [periplasm]. beta-glucuronidase reaction product export Hesperetin 7-O-Sulfate, periplasmatic, no gene assigned.
- Hesperetin 7-O-Sulfate [extracellular space] ⇌ Hesperetin 7-O-Sulfate [periplasm]. Hesperetin 7-O-Sulfate diffusion extracellular to periplasm, no gene assigned.
- Hesperetin [cytosol] → Hesperetin [periplasm]. beta-glucuronidase reaction product export Hesperetin, periplasmatic, no gene assigned.
- Hesperetin [extracellular space] ⇌ Hesperetin [periplasm]. Hesperetin diffusion extracellular to periplasm, no gene assigned.
- Hypoxanthine [extracellular space] ⇌ Hypoxanthine [periplasm]. Hypoxanthine diffusion extracellular to periplasm, no gene assigned.
- Hypoxanthine [periplasm] → Hypoxanthine [cytosol]. Hypoxanthine transport irreversible, periplasmatic, no gene assigned.
- H+ [extracellular space] ⇌ H+ [periplasm]. proton diffusion extracellular to periplasm, no gene assigned.
- ibuprofen acyl glucuronide [extracellular space] ⇌ ibuprofen acyl glucuronide [periplasm]. ibuprofen acyl glucuronide diffusion extracellular to periplasm, no gene assigned.
- H+ [periplasm] + ibuprofen acyl glucuronide [periplasm] → H+ [cytosol] + ibuprofen acyl glucuronide [cytosol]. Glucuronate transport in via proton symport ibuprofen acyl glucuronide, periplasmatic, no gene assigned.
- ibuprofen-S [cytosol] → ibuprofen-S [periplasm]. beta-glucuronidase reaction product export ibuprofen-S, periplasmatic, no gene assigned.
- ibuprofen-S [extracellular space] ⇌ ibuprofen-S [periplasm]. ibuprofen-S diffusion extracellular to periplasm, no gene assigned.
- L-Idonate [extracellular space] ⇌ L-Idonate [periplasm]. L-Idonate diffusion extracellular to periplasm, no gene assigned.
- H+ [periplasm] + L-Idonate [periplasm] ⇌ H+ [cytosol] + L-Idonate [cytosol]. L-idonate transport via proton symport, reversible, periplasmatic (EC 3.6.3), no gene assigned.
- L-isoleucine [extracellular space] ⇌ L-isoleucine [periplasm]. L-isoleucine diffusion extracellular to periplasm, no gene assigned.
- ATP [cytosol] + H2O [cytosol] + L-isoleucine [periplasm] → ADP [cytosol] + H+ [cytosol] + L-isoleucine [cytosol] + phosphate [cytosol]. L-isoleucine transport via ABC system, periplasmatic, no gene assigned.
- H+ [periplasm] + L-isoleucine [periplasm] ⇌ H+ [cytosol] + L-isoleucine [cytosol]. L-isoleucine reversible transport via proton symport, periplasmatic, no gene assigned.
- Indomethacin Glucuronide [extracellular space] ⇌ Indomethacin Glucuronide [periplasm]. Indomethacin Glucuronide diffusion extracellular to periplasm, no gene assigned.
- H+ [periplasm] + Indomethacin Glucuronide [periplasm] → H+ [cytosol] + Indomethacin Glucuronide [cytosol]. Glucuronate transport in via proton symport Indomethacin Glucuronide, periplasmatic, no gene assigned.
- Indomethacin [cytosol] → Indomethacin [periplasm]. beta-glucuronidase reaction product export Indomethacin, periplasmatic, no gene assigned.
- Indomethacin [extracellular space] ⇌ Indomethacin [periplasm]. Indomethacin diffusion extracellular to periplasm, no gene assigned.
- indole-3-acetate [extracellular space] ⇌ indole-3-acetate [periplasm]. indole-3-acetate diffusion extracellular to periplasm, no gene assigned.
- H+ [periplasm] + indole-3-acetate [periplasm] ⇌ H+ [cytosol] + indole-3-acetate [cytosol]. Indole-3-acetate transport in via proton symport reversible, periplasmatic, no gene assigned.
- Indole [extracellular space] ⇌ Indole [periplasm]. Indole diffusion extracellular to periplasm, no gene assigned.
- H+ [periplasm] + Indole [periplasm] ⇌ H+ [cytosol] + Indole [cytosol]. Indole transport via proton symport, reversible, periplasmatic, no gene assigned.
- Inosine [extracellular space] ⇌ Inosine [periplasm]. Inosine diffusion extracellular to periplasm, no gene assigned.
- H+ [periplasm] + Inosine [periplasm] ⇌ H+ [cytosol] + Inosine [cytosol]. Inosine Transport in via Proton Symport, Reversible, periplasmatic, no gene assigned.
- Indanyl Glucuronide M1 [extracellular space] ⇌ Indanyl Glucuronide M1 [periplasm]. Indanyl Glucuronide M1 diffusion extracellular to periplasm, no gene assigned.
- H+ [periplasm] + Indanyl Glucuronide M1 [periplasm] → H+ [cytosol] + Indanyl Glucuronide M1 [cytosol]. Glucuronate transport in via proton symport Indanyl Glucuronide M1, periplasmatic, no gene assigned.
- Indinavir [cytosol] → Indinavir [periplasm]. beta-glucuronidase reaction product export Indinavir, periplasmatic, no gene assigned.
- Indinavir [extracellular space] ⇌ Indinavir [periplasm]. Indinavir diffusion extracellular to periplasm, no gene assigned.
- Isethionic acid [extracellular space] ⇌ Isethionic acid [periplasm]. Isethionic acid diffusion extracellular to periplasm, no gene assigned.
- ATP [cytosol] + H2O [cytosol] + Isethionic acid [periplasm] → ADP [cytosol] + H+ [cytosol] + Isethionic acid [cytosol] + phosphate [cytosol]. isethionate transport via ABC system, periplasmatic, no gene assigned.
- Isoniazid [extracellular space] ⇌ Isoniazid [periplasm]. Isoniazid diffusion extracellular to periplasm, no gene assigned.
- Isoniazid [periplasm] ⇌ Isoniazid [cytosol]. Isoniazid permease, periplasmatic, no gene assigned.
- Isosorbide 5-Mononitrate 2-Beta-D-Glucuronide [extracellular space] ⇌ Isosorbide 5-Mononitrate 2-Beta-D-Glucuronide [periplasm]. Isosorbide 5-Mononitrate 2-Beta-D-Glucuronide diffusion extracellular to periplasm, no gene assigned.
- H+ [periplasm] + Isosorbide 5-Mononitrate 2-Beta-D-Glucuronide [periplasm] → H+ [cytosol] + Isosorbide 5-Mononitrate 2-Beta-D-Glucuronide [cytosol]. Glucuronate transport in via proton symport Isosorbide 5-Mononitrate 2-Beta-D-Glucuronide, periplasmatic, no gene assigned.
- Isosorbide 5-Mononitrate [cytosol] → Isosorbide 5-Mononitrate [periplasm]. beta-glucuronidase reaction product export Isosorbide 5-Mononitrate, periplasmatic, no gene assigned.
- Isosorbide 5-Mononitrate [extracellular space] ⇌ Isosorbide 5-Mononitrate [periplasm]. Isosorbide 5-Mononitrate  diffusion extracellular to periplasm, no gene assigned.
- Ketoprofen Glucuronide [extracellular space] ⇌ Ketoprofen Glucuronide [periplasm]. Ketoprofen Glucuronide diffusion extracellular to periplasm, no gene assigned.
- H+ [periplasm] + Ketoprofen Glucuronide [periplasm] → H+ [cytosol] + Ketoprofen Glucuronide [cytosol]. Glucuronate transport in via proton symport Ketoprofen Glucuronide, periplasmatic, no gene assigned.
- Ketoprofen (2-(3-Benzoylphenyl)Propionic Acid) [cytosol] → Ketoprofen (2-(3-Benzoylphenyl)Propionic Acid) [periplasm]. beta-glucuronidase reaction product export Ketoprofen (2-(3-Benzoylphenyl)Propionic Acid), periplasmatic, no gene assigned.
- Ketoprofen (2-(3-Benzoylphenyl)Propionic Acid) [extracellular space] ⇌ Ketoprofen (2-(3-Benzoylphenyl)Propionic Acid) [periplasm]. Ketoprofen (2-(3-Benzoylphenyl)Propionic Acid) diffusion extracellular to periplasm, no gene assigned.
- potassium [extracellular space] ⇌ potassium [periplasm]. potassium diffusion extracellular to periplasm, no gene assigned.
- potassium [periplasm] ⇌ potassium [cytosol]. potassium transport via uniport reversible (facilitated diffusion), periplasmatic, no gene assigned.
- H+ [periplasm] + potassium [cytosol] → H+ [cytosol] + potassium [periplasm]. potassium proton antiporter irreversible, periplasmatic, no gene assigned.
- Lactulose [extracellular space] ⇌ Lactulose [periplasm]. Lactulose diffusion extracellular to periplasm, no gene assigned.
- H+ [periplasm] + Lactulose [periplasm] ⇌ H+ [cytosol] + Lactulose [cytosol]. Lactulose transport via proton symport, periplasmatic, no gene assigned.
- D-lactate [extracellular space] ⇌ D-lactate [periplasm]. D-lactate diffusion extracellular to periplasm, no gene assigned.
- H+ [periplasm] + D-lactate [periplasm] ⇌ H+ [cytosol] + D-lactate [cytosol]. D-Lactate Transport via Proton Symport, periplasmatic, no gene assigned.
- L-lactate [extracellular space] ⇌ L-lactate [periplasm]. L-lactate diffusion extracellular to periplasm, no gene assigned.
- H+ [periplasm] + L-lactate [periplasm] ⇌ H+ [cytosol] + L-lactate [cytosol]. L-Lactate Reversible Transport via Proton Symport, periplasmatic, no gene assigned.
- Lactose [extracellular space] ⇌ Lactose [periplasm]. Lactose diffusion extracellular to periplasm, no gene assigned.
- ATP [cytosol] + H2O [cytosol] + Lactose [periplasm] → ADP [cytosol] + H+ [cytosol] + Lactose [cytosol] + phosphate [cytosol]. lactose transport via ABC system (import), periplasmatic, no gene assigned.
- H+ [periplasm] + Lactose [periplasm] ⇌ H+ [cytosol] + Lactose [cytosol]. Lactose transport via proton symport, periplasmatic, no gene assigned.
- L-cysteate(1-) [extracellular space] ⇌ L-cysteate(1-) [periplasm]. L-cysteate(1-) diffusion extracellular to periplasm, no gene assigned.
- L-cysteate(1-) [periplasm] + ATP [cytosol] + H2O [cytosol] → L-cysteate(1-) [cytosol] + ADP [cytosol] + H+ [cytosol] + phosphate [cytosol]. L-cysteate transport via ABC system, periplasmatic, no gene assigned.
- L-leucine [extracellular space] ⇌ L-leucine [periplasm]. L-leucine diffusion extracellular to periplasm, no gene assigned.
- ATP [cytosol] + H2O [cytosol] + L-leucine [periplasm] → ADP [cytosol] + H+ [cytosol] + L-leucine [cytosol] + phosphate [cytosol]. L-leucine transport via ABC system, periplasmatic, no gene assigned.
- H+ [periplasm] + L-leucine [periplasm] ⇌ H+ [cytosol] + L-leucine [cytosol]. L-leucine reversible transport via proton symport, periplasmatic, no gene assigned.
- Losartan-E3174/ losartan-M6 [cytosol] → Losartan-E3174/ losartan-M6 [periplasm]. beta-glucuronidase reaction product export Losartan-E3174/ losartan-M6, periplasmatic, no gene assigned.
- Losartan-E3174/ losartan-M6 [extracellular space] ⇌ Losartan-E3174/ losartan-M6 [periplasm]. Losartan-E3174/ losartan-M6 diffusion extracellular to periplasm, no gene assigned.
- Losartan-N1-glucuronide [extracellular space] ⇌ Losartan-N1-glucuronide [periplasm]. Losartan-N1-glucuronide diffusion extracellular to periplasm, no gene assigned.
- H+ [periplasm] + Losartan-N1-glucuronide [periplasm] → H+ [cytosol] + Losartan-N1-glucuronide [cytosol]. Glucuronate transport in via proton symport Losartan-N1-glucuronide, periplasmatic, no gene assigned.
- Losartan-M4 (glucuronide derivative) [extracellular space] ⇌ Losartan-M4 (glucuronide derivative) [periplasm]. Losartan-M4 (glucuronide derivative) diffusion extracellular to periplasm, no gene assigned.
- H+ [periplasm] + Losartan-M4 (glucuronide derivative) [periplasm] → H+ [cytosol] + Losartan-M4 (glucuronide derivative) [cytosol]. Glucuronate transport in via proton symport Losartan-M4 (glucuronide derivative), periplasmatic, no gene assigned.
- Losartan-N2-glucuronide / Losartan-M7 [extracellular space] ⇌ Losartan-N2-glucuronide / Losartan-M7 [periplasm]. Losartan-N2-glucuronide / Losartan-M7 diffusion extracellular to periplasm, no gene assigned.
- H+ [periplasm] + Losartan-N2-glucuronide / Losartan-M7 [periplasm] → H+ [cytosol] + Losartan-N2-glucuronide / Losartan-M7 [cytosol]. Glucuronate transport in via proton symport Losartan-N2-glucuronide / Losartan-M7, periplasmatic, no gene assigned.
- Losartan [cytosol] → Losartan [periplasm]. beta-glucuronidase reaction product export Losartan, periplasmatic, no gene assigned.
- Losartan [extracellular space] ⇌ Losartan [periplasm]. Losartan diffusion extracellular to periplasm, no gene assigned.
- Maltohexaose [extracellular space] ⇌ Maltohexaose [periplasm]. Maltohexaose diffusion extracellular to periplasm, no gene assigned.
- ATP [cytosol] + H2O [cytosol] + Maltohexaose [periplasm] → ADP [cytosol] + H+ [cytosol] + Maltohexaose [cytosol] + phosphate [cytosol]. maltohexaose transport via ABC system, periplasmatic, no gene assigned.
- maltotriose [extracellular space] ⇌ maltotriose [periplasm]. maltotriose diffusion extracellular to periplasm, no gene assigned.
- ATP [cytosol] + H2O [cytosol] + maltotriose [periplasm] → ADP [cytosol] + H+ [cytosol] + maltotriose [cytosol] + phosphate [cytosol]. Maltotriose transport via ABC system, periplasmatic (EC 3.6.3), no gene assigned.
- Maltose [extracellular space] ⇌ Maltose [periplasm]. Maltose diffusion extracellular to periplasm, no gene assigned.
- ATP [cytosol] + H2O [cytosol] + Maltose [periplasm] → ADP [cytosol] + H+ [cytosol] + Maltose [cytosol] + phosphate [cytosol]. maltose transport via ABC system, periplasmatic (EC 3.6.3.19), no gene assigned.
- Maltose [periplasm] + Phosphoenolpyruvate [cytosol] → Maltose 6-phosphate [cytosol] + Pyruvate [cytosol]. maltose transport via PEP:Pyr PTS, periplasmatic, no gene assigned.
- L-malate [extracellular space] ⇌ L-malate [periplasm]. (S)-malate(2-) diffusion extracellular to periplasm, no gene assigned.
- 2 H+ [periplasm] + L-malate [periplasm] → 2 H+ [cytosol] + L-malate [cytosol]. Malate transport via proton symport (2 H), periplasmatic, no gene assigned.
- D-Mannose 6-phosphate [extracellular space] ⇌ D-Mannose 6-phosphate [periplasm]. D-Mannose 6-phosphate diffusion extracellular to periplasm, no gene assigned.
- D-Mannose 6-phosphate [periplasm] + 2 phosphate [cytosol] → D-Mannose 6-phosphate [cytosol] + 2 phosphate [periplasm]. Mannose-6-phosphate transport via phosphate antiport, periplasmatic, no gene assigned.
- mannotriose (beta-1,4) [extracellular space] ⇌ mannotriose (beta-1,4) [periplasm]. mannotriose (beta-1,4) diffusion extracellular to periplasm, no gene assigned.
- ATP [cytosol] + H2O [cytosol] + mannotriose (beta-1,4) [periplasm] → ADP [cytosol] + H+ [cytosol] + mannotriose (beta-1,4) [cytosol] + phosphate [cytosol]. mannotriose transport via ABC transporter, periplasmatic, no gene assigned.
- D-Mannose [extracellular space] ⇌ D-Mannose [periplasm]. D-Mannose diffusion extracellular to periplasm, no gene assigned.
- ATP [cytosol] + H2O [cytosol] + D-Mannose [periplasm] → ADP [cytosol] + H+ [cytosol] + D-Mannose [cytosol] + phosphate [cytosol]. mannose transport via ABC transporter, periplasmatic, no gene assigned.
- D-Mannose [periplasm] + Phosphoenolpyruvate [cytosol] → D-Mannose 6-phosphate [cytosol] + Pyruvate [cytosol]. D-mannose transport via PEP:Pyr PTS, periplasmatic, no gene assigned.
- Midazolam-Glucuronide [extracellular space] ⇌ Midazolam-Glucuronide [periplasm]. Midazolam-Glucuronide diffusion extracellular to periplasm, no gene assigned.
- H+ [periplasm] + Midazolam-Glucuronide [periplasm] → H+ [cytosol] + Midazolam-Glucuronide [cytosol]. Glucuronate transport in via proton symport Midazolam-glucuronide, periplasmatic, no gene assigned.
- Midazolam Glucuronide [extracellular space] ⇌ Midazolam Glucuronide [periplasm]. Midazolam Glucuronide diffusion extracellular to periplasm, no gene assigned.
- H+ [periplasm] + Midazolam Glucuronide [periplasm] → H+ [cytosol] + Midazolam Glucuronide [cytosol]. Glucuronate transport in via proton symport Midazolam Glucuronide, periplasmatic, no gene assigned.
- Midazolam [cytosol] → Midazolam [periplasm]. beta-glucuronidase reaction product export Midazolam, periplasmatic, no gene assigned.
- Midazolam [extracellular space] ⇌ Midazolam [periplasm]. Midazolam diffusion extracellular to periplasm, no gene assigned.
- Melibiose [extracellular space] ⇌ Melibiose [periplasm]. Melibiose diffusion extracellular to periplasm, no gene assigned.
- ATP [cytosol] + H2O [cytosol] + Melibiose [periplasm] → ADP [cytosol] + H+ [cytosol] + Melibiose [cytosol] + phosphate [cytosol]. melibiose transport via ABC system (import), periplasmatic, no gene assigned.
- H+ [periplasm] + Melibiose [periplasm] ⇌ H+ [cytosol] + Melibiose [cytosol]. Melibiose transport in via symport, reversible, periplasmatic, no gene assigned.
- methanol [extracellular space] ⇌ methanol [periplasm]. methanol diffusion extracellular to periplasm, no gene assigned.
- methanol [periplasm] ⇌ methanol [cytosol]. Methanol Diffusion, periplasmatic, no gene assigned.
- L-methionyl-L-alanine [extracellular space] ⇌ L-methionyl-L-alanine [periplasm]. L-methionyl-L-alanine diffusion extracellular to periplasm, no gene assigned.
- ATP [cytosol] + H2O [cytosol] + L-methionyl-L-alanine [periplasm] → ADP [cytosol] + H+ [cytosol] + L-methionyl-L-alanine [cytosol] + phosphate [cytosol]. L-methionyl-L-alanine transport via ABC system, periplasmatic, no gene assigned.
- L-methionine-R-sulfoxide [extracellular space] ⇌ L-methionine-R-sulfoxide [periplasm]. L-methionine-R-sulfoxide diffusion extracellular to periplasm, no gene assigned.
- ATP [cytosol] + H2O [cytosol] + L-methionine-R-sulfoxide [periplasm] → ADP [cytosol] + H+ [cytosol] + L-methionine-R-sulfoxide [cytosol] + phosphate [cytosol]. L-methionine R-oxide transport via ABC system, periplasmatic, no gene assigned.
- L-Methionine Sulfoxide [extracellular space] ⇌ L-Methionine Sulfoxide [periplasm]. L-Methionine Sulfoxide diffusion extracellular to periplasm, no gene assigned.
- ATP [cytosol] + H2O [cytosol] + L-Methionine Sulfoxide [periplasm] → ADP [cytosol] + H+ [cytosol] + L-Methionine Sulfoxide [cytosol] + phosphate [cytosol]. L-methionine S-oxide transport via ABC system, periplasmatic, no gene assigned.
- D-Methionine [extracellular space] ⇌ D-Methionine [periplasm]. D-Methionine diffusion extracellular to periplasm, no gene assigned.
- ATP [cytosol] + H2O [cytosol] + D-Methionine [periplasm] → ADP [cytosol] + H+ [cytosol] + D-Methionine [cytosol] + phosphate [cytosol]. D-methionine transport via ABC system, periplasmatic, no gene assigned.
- L-methionine [extracellular space] ⇌ L-methionine [periplasm]. L-methionine diffusion extracellular to periplasm, no gene assigned.
- magnesium [extracellular space] ⇌ magnesium [periplasm]. magnesium diffusion extracellular to periplasm, no gene assigned.
- ATP [cytosol] + H2O [cytosol] + magnesium [periplasm] → ADP [cytosol] + H+ [cytosol] + magnesium [cytosol] + phosphate [cytosol]. magnesium transport via ABC system, periplasmatic, no gene assigned.
- magnesium [cytosol] ⇌ magnesium [periplasm]. magnesium transport in/out via permease (no H+), periplasmatic, no gene assigned.
- Misonidazole Glucuronide [extracellular space] ⇌ Misonidazole Glucuronide [periplasm]. Misonidazole Glucuronide diffusion extracellular to periplasm, no gene assigned.
- H+ [periplasm] + Misonidazole Glucuronide [periplasm] → H+ [cytosol] + Misonidazole Glucuronide [cytosol]. Glucuronate transport in via proton symport Misonidazole Glucuronide, periplasmatic, no gene assigned.
- Misonidazole [cytosol] → Misonidazole [periplasm]. beta-glucuronidase reaction product export Misonidazole, periplasmatic, no gene assigned.
- Misonidazole [extracellular space] ⇌ Misonidazole [periplasm]. Misonidazole diffusion extracellular to periplasm, no gene assigned.
- Menaquinone 8 [cytosol] ⇌ Menaquinone 8 [periplasm]. Menaquinone Secretion/ Uptake (Menaquinone 8), periplasmatic, no gene assigned.
- Menaquinone 8 [extracellular space] ⇌ Menaquinone 8 [periplasm]. Menaquinone 8 diffusion extracellular to periplasm, no gene assigned.